One subsystem of 76857.9 (emmamglass/Bacterial_Pathogens_GENRE_Database), a genome-scale metabolic model of Fusobacterium polymorphum: 4 reactions and 5 genes.
The model file names no subsystems; reactions are grouped by the subsystem or pathway that their identifiers have in BiGG, VMH, KEGG or MetaCyc, so a group may be only a fragment of its pathway.
The model names genes by KEGG entries, such as fhw:RN87_05225. These are probably homologs, not this organism's own genes.

- L-Glutamate ⇌ D-Glutamate in the cytosol. Glutamate Racemase (EC 5.1.1.3), encoded by fhw:RN87_05225 or fnc:HMPREF0946_00607.
- UDP-N-acetylmuramoyl-L-alanine + D-Glutamate + ATP → UDP-N-acetylmuramoyl-L-alanyl-D-glutamate + ADP + Phosphate + H+ in the cytosol. UDP-N-acetylmuramoyl-L-alanine:D-glutamate ligase(ADP-forming) (EC 6.3.2.9), encoded by fhw:RN87_04495.
- D-Glutamine + H2O → NH3 + D-Glutamate in the cytosol. D-Glutamine amidohydrolase (EC 3.5.1.2, 3.5.1.35, 3.5.1.38), encoded by fhw:RN87_04710.
- ATP + L-Alanine + UDP-MurNAc → ADP + Phosphate + H+ + UDP-N-acetylmuramoyl-L-alanine in the cytosol. UDP-N-acetylmuramate:L-alanine ligase (ADP-forming) (EC 6.3.2.8), encoded by fnt:HMPREF0405_00267.

Genes: fhw:RN87_04495, fhw:RN87_05225, fnc:HMPREF0946_00607, fhw:RN87_04710, fnt:HMPREF0405_00267

Subsystem: D-Glutamine and D-glutamate metabolism